Glycolysis / Gluconeogenesis in an organism or community that the file does not name
Subsystem of bg11-EX_photon_e478.046-treatment_5h_37.5Context_Model (extrevaro/e-merlin), a genome-scale metabolic model of an organism or community that the file does not name. It holds 20 reactions and 31 genes.
The model file names no subsystems; reactions are grouped by the subsystem or pathway that their identifiers have in BiGG, VMH, KEGG or MetaCyc, so a group may be only a fragment of its pathway.

1. Alcohol dehydrogenase (ethanol, NADP), EC 1.1.1.1, 1.1.1.184, 1.1.1.2
   NADP+ + Ethanol <-> H+ + NADPH + Acetaldehyde  (cytosol)
   Genes: SGL_RS11340

2. Enolase, EC 4.2.1.11
   D-Glycerate 2-phosphate <-> H2O + Phosphoenolpyruvate  (cytosol)
   Genes: SGL_RS17675

3. Pyruvate kinase, EC 2.7.1.40
   ADP C10H12N5O10P2 + H+ + Phosphoenolpyruvate -> ATP C10H12N5O13P3 + Pyruvate  (cytosol)
   Genes: SGL_RS07035 or SGL_RS15640

4. Pyruvate-ferredoxin oxidoreductase, EC 1.2.7.1, 1.2.7.11
   CoA + Pyruvate + 2 Oxidized ferredoxin -> H+ + CO2 + Acetyl-CoA + 2 Reduced ferredoxin  (cytosol)
   Genes: SGL_RS16420

5. Phosphoenolpyruvate synthase, EC 2.7.9.2
   H2O + ATP C10H12N5O13P3 + Pyruvate -> 2 H+ + Phosphate + AMP C10H12N5O7P + Phosphoenolpyruvate  (cytosol)
   Genes: SGL_RS15890

6. Pyruvate dehydrogenase, EC 1.2.1, 1.2.1.51, 1.2.4.1
   NAD+ + CoA + Pyruvate -> NADH + CO2 + Acetyl-CoA  (cytosol)
   Genes: SGL_RS02780 or SGL_RS12465 or (SGL_RS06345 and SGL_RS12345)

7. Glycogen phosphorylase, EC 2.4.1.1
   Phosphate + Branching glycogen -> D-Glucose 1-phosphate  (cytosol)
   Genes: SGL_RS06895 or SGL_RS07100

8. Glucose-1-phosphate adenylyltransferase, EC 2.7.7.27
   ATP C10H12N5O13P3 + H+ + D-Glucose 1-phosphate -> Diphosphate + ADPglucose C16H23N5O15P2  (cytosol)
   Genes: SGL_RS18090

9. Glycogen synthase (ADPGlc), EC 2.4.1.21
   ADPglucose C16H23N5O15P2 -> ADP C10H12N5O10P2 + H+ + Glycogen C6H10O5  (cytosol)
   Genes: SGL_RS02105 or SGL_RS12525

10. Glycogen phosphorylase
   Phosphate + Glycogen C6H10O5 -> D-Glucose 1-phosphate  (cytosol)
   Genes: SGL_RS06895 or SGL_RS07100

11. Phosphoglycerate mutase, EC 5.4.2.1, 5.4.2.11, 5.4.2.12
   D-Glycerate 2-phosphate <-> 3-Phospho-D-glycerate  (cytosol)
   Genes: SGL_RS02245 or SGL_RS06605 or SGL_RS12450 or SGL_RS14390

12. Phosphoglycerate kinase, EC 2.7.2.3
   ATP C10H12N5O13P3 + 3-Phospho-D-glycerate <-> ADP C10H12N5O10P2 + 3-Phospho-D-glyceroyl phosphate  (cytosol)
   Genes: SGL_RS11980

13. Glyceraldehyde-3-phosphate dehydrogenase (NAD(P)+) (phosphorylating), EC 1.2.1.13, 1.2.1.59
   H+ + NADPH + 3-Phospho-D-glyceroyl phosphate -> NADP+ + Phosphate + Glyceraldehyde 3-phosphate  (cytosol)
   Genes: SGL_RS17045

14. Fructose-bisphosphate aldolase, EC 4.1.2.13
   D-Fructose 1,6-bisphosphate <-> Glyceraldehyde 3-phosphate + Dihydroxyacetone phosphate  (cytosol)
   Genes: SGL_RS11345 or SGL_RS13385

15. Triose-phosphate isomerase, EC 5.3.1.1
   Dihydroxyacetone phosphate <-> Glyceraldehyde 3-phosphate  (cytosol)
   Genes: SGL_RS13180

16. Hexokinase (D-glucose:ATP), EC 2.7.1.1, 2.7.1.2
   ATP C10H12N5O13P3 + D-Glucose -> ADP C10H12N5O10P2 + D-Glucose 6-phosphate + H+  (cytosol)
   Genes: SGL_RS12595 or SGL_RS15590

17. Glucose-6-phosphate isomerase, EC 5.3.1.9
   D-Glucose 6-phosphate <-> D-Fructose 6-phosphate  (cytosol)
   Genes: SGL_RS10125

18. Phosphofructokinase, EC 2.7.1.11
   ATP C10H12N5O13P3 + D-Fructose 6-phosphate -> ADP C10H12N5O10P2 + H+ + D-Fructose 1,6-bisphosphate  (cytosol)
   Genes: SGL_RS03255 or SGL_RS16400

19. Fructose-bisphosphatase, EC 3.1.3.11
   H2O + D-Fructose 1,6-bisphosphate -> Phosphate + D-Fructose 6-phosphate  (cytosol)
   Genes: SGL_RS09170 or SGL_RS11420

20. Glucokinase
   ATP C10H12N5O13P3 + D-Glucose -> ADP C10H12N5O10P2 + H+ + Beta D glucose 6 phosphate C6H11O9P  (cytosol)
   Genes: SGL_RS15590